1-Acyl-sn-glycero-3-phosphoglycerol (N-C14:0) metabolism (SMP0680649)

Organism: Pseudomonas fluorescens
Category: Metabolite Pathway / Metabolic
Propagated by homology from SMP0653495

Summary:
The metabolism of 1-Acyl-sn-glycero-3-phosphoethanolamine compounds represents a tightly coordinated sequence of biosynthetic and degradative processes that connect lipid metabolism with central carbon pathways such as glycolysis. The pathway typically begins with the formation of glycerol 3-phosphate, generated through the NADPH-dependent reduction of dihydroxyacetone phosphate (DHAP) by glycerol-3-phosphate dehydrogenase, linking the lipid pathway to glycolytic intermediates. This glycerol 3-phosphate then serves as a foundational scaffold for phospholipid biosynthesis. In the first acylation step, glycerol-3-phosphate acyltransferase transfers an acyl group from a corresponding acyl-CoA (such as lauroyl-, myristoyl-, or palmitoyl-CoA) to the sn-1 position, producing a lysophosphatidic acid (LysoPA) species. A second acyl chain, typically unsaturated, is added at the sn-2 position by 1-acylglycerol-3-phosphate O-acyltransferase, forming a fully acylated phosphatidic acid (PA). This PA is then activated by CDP-diglyceride synthetase using cytidine triphosphate (CTP) to yield CDP-diacylglycerol (CDP-DG), a key intermediate in the biosynthesis of phospholipids. Through the action of phosphatidylserine synthase, L-serine is incorporated to form phosphatidylserine (PS), which is subsequently decarboxylated by phosphatidylserine decarboxylase to produce phosphatidylethanolamine (PE). This PE can then undergo N-acylation of its ethanolamine headgroup, catalyzed by phospholipase A1, which transfers an additional acyl group (often saturated) from an acyl-CoA to form 1-Acyl-sn-glycero-3-phosphoethanolamine (N-acyl-PE). At this point, the N-acyl-PE molecule may function as a membrane-associated signaling or structural lipid. However, it can also be routed back into central metabolism. Glycerophosphoryl diester phosphodiesterase hydrolyzes the compound to yield 1-acyl-sn-glycerol 3-phosphate, ethanolamine, and a proton. The liberated ethanolamine is further catabolized by ethanolamine ammonia-lyase, which converts it into acetaldehyde and ammonia. Acetaldehyde is then oxidized by acetaldehyde dehydrogenase in the presence of NAD⁺ and Coenzyme A to form acetyl-CoA, a core metabolic intermediate that feeds directly into the TCA cycle or glycolysis via the acetyl-CoA.